Organism: Bos taurus
Category: Metabolite Pathway / Metabolic
Propagated by homology from SMP0018190

Description:
A triglyceride (TG, triacylglycerol, TAG, or triacylglyceride) is an ester derived from glycerol and three fatty acids. Triglycerides are the main constituents of body fat in humans and other animals, as well as vegetable fat. They are also present in the blood to enable the bidirectional transference of adipose fat and blood glucose from the liver, and are a major component of human skin oils. (Wikipedia) De novo biosynthesis of triglycerides is also known as the phosphatidic acid pathway, and it is mainly associated with the liver and adipose tissue. All membrane-localized enzymes are coloured dark green in the image. First, dihydroxyacetone phosphate (or glycerone phosphate) from glycolysis is used by the cytosolic enzyme glycerol-3-phosphate dehydrogenase [NAD(+)] to synthesize sn-glycerol 3-phosphate. Second, the mitochondrial outer membrane enzyme glycerol-3-phosphate acyltransferase esterifies an acyl-group to the sn-1 position of sn-glycerol 3-phosphate to form 1-acyl-sn-glycerol 3-phosphate (lysophosphatidic acid or LPA). The next three steps are localized to the endoplasmic reticulum membrane. The enzyme 1-acyl-sn-glycerol-3-phosphate acyltransferase converts LPA into phosphatidic acid (1,2-diacyl-sn-glycerol 3-phosphate) by esterifying an acyl-group to the sn-2 position of the glycerol backbone. Next, magnesium-dependent phosphatidate phosphatase catalyzes the conversion of phosphatidic acid into diacylglycerol. Last, the enzyme diacylglycerol O-acyltransferase synthesizes triacylglycerol from diacylglycerol and a fatty acyl-CoA.

Reactions among these elements:
1. Dihydroxyacetone phosphate + NADH => Glycerol 3-phosphate + NAD; catalysed by Glycerol-3-phosphate dehydrogenase [NAD(+)], cytoplasmic (GPD1)
2. LysoPA(16:0/0:0) + Eicosapentaenoyl-CoA => Coenzyme A + PA(16:0/20:5(5Z,8Z,11Z,14Z,17Z)); catalysed by 1-Acyl-sn-glycerol-3-phosphate acyltransferase (AGPAT1)
3. PA(16:0/20:5(5Z,8Z,11Z,14Z,17Z)) + Water => DG(16:0/20:5(5Z,8Z,11Z,14Z,17Z)/0:0) + Phosphate; catalysed by Phosphatidate phosphatase
4. DG(16:0/20:5(5Z,8Z,11Z,14Z,17Z)/0:0) + Stearidonoyl-CoA => TG(16:0/20:5(5Z,8Z,11Z,14Z,17Z)/18:4(6Z,9Z,12Z,15Z)) + Coenzyme A; catalysed by Diacylglycerol O-acyltransferase

Proteins:
Glycerol-3-phosphate dehydrogenase [NAD(+)], cytoplasmic (GPD1, Q5EA88)

Metabolites:
Coenzyme A; DG(16:0/20:5(5Z,8Z,11Z,14Z,17Z)/0:0); Dihydroxyacetone phosphate; Eicosapentaenoyl-CoA; Glycerol 3-phosphate; Hydrogen Ion; LysoPA(16:0/0:0); NAD; NADH; PA(16:0/20:5(5Z,8Z,11Z,14Z,17Z)); Phosphate; Stearidonoyl-CoA; TG(16:0/20:5(5Z,8Z,11Z,14Z,17Z)/18:4(6Z,9Z,12Z,15Z)); Water

References:
PMID 16305752, PMID 16276094, PMID 11860120, PMID 19393038, PMID 11827942, PMID 12077321

Pathway: De Novo Triacylglycerol Biosynthesis TG(16:0/20:5(5Z,8Z,11Z,14Z,17Z)/18:4(6Z,9Z,12Z,15Z)) (SMP0152116)